# Cardiolipin Biosynthesis CL(18:4(6Z,9Z,12Z,15Z)/18:0/14:0/20:3(11Z,14Z,17Z)) (SMP0660024)

Organism: Rattus norvegicus
Category: Metabolite Pathway / Metabolic
Propagated by homology from SMP0219443

## Summary
Cardiolipin (CL) is an important component of the inner mitochondrial membrane where it constitutes about 20% of the total lipid composition. It is essential for the optimal function of numerous enzymes that are involved in mitochondrial energy metabolism (Wikipedia). Cardiolipin biosynthesis occurs mainly in the mitochondria, but there also exists an alternative synthesis route for CDP-diacylglycerol that takes place in the endoplasmic reticulum. This second route may supplement this pathway. All membrane-localized enzymes are coloured dark green in the image. First, dihydroxyacetone phosphate (or glycerone phosphate) from glycolysis is used by the cytosolic enzyme glycerol-3-phosphate dehydrogenase [NAD(+)] to synthesize sn-glycerol 3-phosphate. Second, the mitochondrial outer membrane enzyme glycerol-3-phosphate acyltransferase esterifies an acyl-group to the sn-1 position of sn-glycerol 3-phosphate to form 1-acyl-sn-glycerol 3-phosphate (lysophosphatidic acid or LPA). Third, the enzyme 1-acyl-sn-glycerol-3-phosphate acyltransferase converts LPA into phosphatidic acid (PA or 1,2-diacyl-sn-glycerol 3-phosphate) by esterifying an acyl-group to the sn-2 position of the glycerol backbone. PA is then transferred to the inner mitochondrial membrane to continue cardiolipin synthesis. Fourth, magnesium-dependent phosphatidate cytidylyltransferase catalyzes the conversion of PA into CDP-diacylglycerol. Fifth, CDP-diacylglycerol--glycerol-3-phosphate 3-phosphatidyltransferase synthesizes phosphatidylglycerophosphate (PGP). Sixth, phosphatidylglycerophosphatase and protein-tyrosine phosphatase dephosphorylates PGP to form phosphatidylglycerol (PG). Last, cardiolipin synthase catalyzes the synthesis of cardiolipin by transferring a phosphatidyl group from a second CDP-diacylglycerol to PG. It requires a divalent metal cation cofactor.

## References
PMID 15057822, PMID 22673903, PMID 15489334, PMID 15632090